EMBL GEMs Bdellovibrio bacteriovorus W: Nucleotide Metabolism
Organism: Bdellovibrio bacteriovorus W
3 reactions and 3 genes.
The model file names no subsystems; reactions are grouped by the subsystem or pathway that their identifiers have in BiGG, VMH, KEGG or MetaCyc, so a group may be only a fragment of its pathway.

- AMP + Inorganic triphosphate <-> ADP + Diphosphate in the cytosol. Adenylate kinase (Inorganic triphosphate) (EC 2.7.4.3), encoded by WP_025308854.1.
- ATP + Ammonium + UTP -> ADP + CTP + 2 H+ + Phosphate in the cytosol. CTP synthase  NH3 (EC 6.3.4.2), encoded by WP_025307335.1.
- H+ + H2O + 5-Methylcytosine <-> Ammonium + Thymine in the cytosol. 5-Methylcytosine aminohydrolase (EC 3.5.4.1), encoded by WP_038446741.1.